Pseudoflavonifractor capillosus strain ATCC 29799 (cgj-tang/MAMBO_MCMC_run): genome-scale metabolic model of Pseudoflavonifractor capillosus ATCC 29799
File Pseudoflavonifractor_0.xml in the GitHub repository cgj-tang/MAMBO_MCMC_run.

The model has 1070 reactions, 1000 metabolites and 728 genes. Metabolites by compartment: cytosol 884, extracellular 116.
The model file names no subsystems; reactions are grouped by the subsystem or pathway that their identifiers have in BiGG, VMH, KEGG or MetaCyc, so a group may be only a fragment of its pathway.

Subsystems (reactions, genes):
- Glycerophospholipid metabolism: 136, 13
- Exchange and demand reactions: 116, 0
- Transport, extracellular: 64, 40
- Fatty acid synthesis: 62, 10
- Nucleotide Salvage Pathway: 62, 40
- Transport: 59, 78
- Cofactor and Prosthetic Group Biosynthesis: 51, 46
- Alternate Carbon Metabolism: 51, 67
- Cell Envelope Biosynthesis: 42, 32
- Cell wall biosynthesis: 29, 7
- Arginine and proline metabolism: 21, 30
- Purine and Pyrimidine Biosynthesis: 21, 33
- Valine, leucine, and isoleucine metabolism: 19, 15
- Glycolysis / Gluconeogenesis: 19, 19
- Nucleotide interconversion: 15, 8
- Peptide metabolism: 15, 3
- Tyrosine, Tryptophan, and Phenylalanine Metabolism: 13, 13
- Histidine metabolism: 12, 18
- Pentose phosphate pathway: 12, 14
- Pyrimidine synthesis: 12, 2
- Exchange/demand reaction: 11, 120
- Membrane Lipid Metabolism: 10, 4
- Threonine and Lysine Metabolism: 10, 12
- Oxidative Phosphorylation: 10, 15
- Vitamins and Cofactor Biosynthesis: 9, 8
- Pyruvate metabolism: 8, 16
- Reactions with no subsystem: 8, 6
- Folate Metabolism: 8, 8
- Alanine and Aspartate Metabolism: 7, 12
- Porphyrin and chlorophyll metabolism: 7, 7
- Starch and sucrose metabolism: 6, 19
- Purine catabolism: 5, 9
- Methionine and cysteine metabolism: 5, 11
- Glycine, serine, alanine, and threonine metabolism: 5, 5
- Citric Acid Cycle: 5, 5
- Glutamate metabolism: 5, 16
- Lysine metabolism: 4, 1
- Vitamin B12 metabolism: 4, 4
- Methionine Metabolism: 4, 6
- Terpenoid backbone biosynthesis: 4, 2
- Fatty acid activation: 4, 2
- Glycine and Serine Metabolism: 4, 3
- Peptidoglycan Metabolism: 4, 3
- NAD Metabolism: 4, 6
- Pentose and glucuronate interconversions: 3, 3
- Nucleotide Metabolism: 3, 3
- Purine metabolism: 3, 6
- Cysteine Metabolism: 3, 5
- Glyoxylate and dicarboxylate metabolism: 3, 6
- COA SYNTHESIS: 3, 3
- Galactose metabolism: 3, 3
- Aminosugar metabolism: 3, 4
- Energy Production and Conversion: 2, 3
- Amino Acid Metabolism: 2, 4
- Aminosugars metabolism: 2, 3
- Peptidoglycan biosynthesis: 2, 2
- Ubiquinone and other terpenoid-quinone biosynthesis: 2, 1
- Vitamin B6 metabolism: 2, 1
- Biotin metabolism: 2, 3
- Nitrogen metabolism: 2, 0
- Pyrimidine metabolism: 2, 3
- Pyrimidine catabolism: 2, 1
- Fructose and mannose metabolism: 2, 2
- Purine synthesis: 2, 2
- Lipopolysaccharide Biosynthesis / Recycling: 2, 2
- Methylglyoxal Metabolism: 2, 3
- Anaplerotic Reactions: 2, 2
- Inositol phosphate metabolism: 2, 1
- Gluconeogenesis: 2, 0
- Aminobenzoate degradation: 1, 2
- beta-Alanine metabolism: 1, 2
- UREA CYCLE: 1, 1
- Transport, Inner Membrane: 1, 3
- Secondary transporters: 1, 1
- Valine, leucine and isoleucine degradation: 1, 1
- Fatty Acid Degradation: 1, 2
- Cholesterol metabolism: 1, 1
- Glycogen and sucrose metabolism: 1, 2
- Alternate Carbon and Nitrogen source, Dipeptide Metabolism: 1, 3
- Riboflavin metabolism: 1, 2
- Teichoic acid biosynthesis: 1, 1
- Amino acids and related molecules: 1, 1
- Lipopolysaccharide biosynthesis: 1, 1
- Channel-type facilitator: 1, 6
- Phenylalanine metabolism: 1, 1
- Tyrosine metabolism: 1, 1
- Nucleotides and nucleic acids: 1, 1
- Nicotinate and nicotinamide metabolism: 1, 1
- ATP-driven transport: 1, 2
- Vitamin B2 metabolism: 1, 3
- TCA cycle: 1, 1
- Cofactor biosynthesis: Vitamin B12: 1, 1
- Central Metabolism: 1, 1
- CoA Biosynthesis: 1, 1
- Selenoamino acid metabolism: 1, 1
- Cofactor and Prosthetic Group Metabolism: 1, 1
- Thiamine metabolism: 1, 1
- Sulfur metabolism: 1, 3
- Ubiquinone Biosynthesis: 1, 1

Biomass reaction biomass0: 0.0078094 acyl carrier protein + 0.092476 Peptidoglycan polymer (n subunits) + 0.50006 L-alanine + 0.0078094 S-Adenosyl-L-methionine + 0.28827 L-argininium(1+) + 0.23468 L-asparagine + 0.23468 L-aspartate(1-) + 40.1701 ATP + 0.0078094 calcium(2+) + 0.0078094 Chloride + 0.0078094 Coenzyme A + 0.0078094 Co2+ + 0.12988 CTP + 0.0078094 Cu2+ + 0.08898 L-cysteine + 0.011747 dATP + 0.011747 dCTP + 0.011747 dGTP + DNA replication + 0.011747 dTTP + 0.0078094 Flavin adenine dinucleotide oxidized + 0.0078094 Fe2+ + 0.0078094 Fe3+ + 0.25601 L-glutamine + 0.25601 L-glutamate(1-) + 0.5958 Glycine + 0.2091 GTP + 34.7965 Water + 0.092623 L-histidine + 0.28255 L-isoleucine + 0.0078094 potassium + 0.43866 L-leucine + 0.33355 L-lysinium(1+) + 0.14934 L-methionine + 0.0078094 magnesium + 0.0078094 Mn2+ + 0.0078094 Nicotinamide adenine dinucleotide + 0.0078094 Nicotinamide adenine dinucleotide phosphate + 0.18056 L-phenylalanine + 0.21543 L-proline + Protein biosynthesis + 0.0078094 Pyridoxal 5'-phosphate + 0.0078094 Riboflavin + RNA transcription + 0.2097 L-serine + 0.0078094 sulfate + 0.24665 L-threonine + 0.055157 L-tryptophan + 0.13425 L-tyrosine + 0.092476 Undecaprenyl diphosphate + 0.14027 UTP + 0.4116 L-valine + 0.0078094 Zinc => 0.092476 Peptidoglycan polymer (n-1 subunits) + 40 ADP + 0.0078094 apoprotein + Produced biomass + 40 proton + 39.9922 hydrogenphosphate + 0.6024 Diphosphate